Biosynthesis of amino acids - Rouxiella sp. WC2420
KEGG pathway rou01230
Organism: Rouxiella sp. WC2420 (Prokaryotes > Bacteria > Enterobacteria > Rouxiella)
Genes are placed on KEGG's reference pathway by orthology. The organism may not use every step.
Only part of this genome's gene assignments is listed here.
Class: Pathway map

This map presents a modular architecture of the biosynthesis pathways of twenty amino acids, which may be viewed as consisting of the core part and its extensions. The core part is the KEGG module for conversion of three-carbon compounds from glyceraldehyde-3P to pyruvate, together with the pathways around serine and glycine. This KEGG module is the most conserved one in the KEGG MODULE database and is found in almost all the completely sequenced genomes. The extensions are the pathways containing the reaction modules RM001, RM033, RM032, and RM002 for biosynthesis of branched-chain amino acids (left) and basic amino acids (bottom), and the pathways for biosynthesis of histidine and aromatic amino acids (top right). It is interesting to note that the so-called essential amino acids that cannot be synthesized in human and other organisms generally appear in these extensions. Furthermore, the bottom extension of basic amino acids appears to be most divergent containing multiple pathways for lysine biosynthesis and multiple gene sets for arginine biosynthesis.

## Valine/isoleucine biosynthesis, pyruvate => valine / 2-oxobutanoate => isoleucine (module M00019, complete in this genome)
1) Pyruvate => (S)-2-Acetolactate. (S)-2-Acetolactate + CO2 <=> 2 Pyruvate (R00226, EC 2.2.1.6). Catalysed by acetolactate synthase I/III small subunit: ilvN (AB3G37_21195); acetolactate synthase II small subunit: ilvM (AB3G37_23400).
2) (S)-2-Acetolactate <=> 3-Hydroxy-3-methyl-2-oxobutanoic acid (R05071, EC 1.1.1.86). Catalysed by ketol-acid reductoisomerase: ilvC (AB3G37_23370).
3) 3-Hydroxy-3-methyl-2-oxobutanoic acid => (R)-2,3-Dihydroxy-3-methylbutanoate. (R)-2,3-Dihydroxy-3-methylbutanoate + NADP+ <=> 3-Hydroxy-3-methyl-2-oxobutanoic acid + NADPH + H+ (R04440, EC 1.1.1.86). Catalysed by ketol-acid reductoisomerase: ilvC.
  Alternative to steps 2-3: (S)-2-Acetolactate => (R)-2,3-Dihydroxy-3-methylbutanoate. (R)-2,3-Dihydroxy-3-methylbutanoate + NADP+ <=> (S)-2-Acetolactate + NADPH + H+ (R04439, EC 1.1.1.86). Catalysed by ketol-acid reductoisomerase: ilvC.
4) (R)-2,3-Dihydroxy-3-methylbutanoate => 3-Methyl-2-oxobutanoic acid. (R)-2,3-Dihydroxy-3-methylbutanoate <=> 3-Methyl-2-oxobutanoic acid + H2O (R04441, EC 4.2.1.9). Catalysed by dihydroxy-acid dehydratase: ilvD (AB3G37_23390).
5) 3-Methyl-2-oxobutanoic acid <=> L-Valine. L-Valine + 2-Oxoglutarate <=> 3-Methyl-2-oxobutanoic acid + L-Glutamate (R01214, EC 2.6.1.42). Catalysed by branched-chain amino acid aminotransferase: ilvE (AB3G37_23395).
6) New starting compound: 2-Oxobutanoate => (S)-2-Aceto-2-hydroxybutanoate. Pyruvate + 2-Oxobutanoate <=> (S)-2-Aceto-2-hydroxybutanoate + CO2 (R08648, EC 2.2.1.6). Catalysed by acetolactate synthase I/III small subunit: ilvN; acetolactate synthase II small subunit: ilvM.
7) (S)-2-Aceto-2-hydroxybutanoate <=> (R)-3-Hydroxy-3-methyl-2-oxopentanoate (R05069, EC 1.1.1.86). Catalysed by ketol-acid reductoisomerase: ilvC.
8) (R)-3-Hydroxy-3-methyl-2-oxopentanoate => (R)-2,3-Dihydroxy-3-methylpentanoate. (R)-2,3-Dihydroxy-3-methylpentanoate + NADP+ <=> (R)-3-Hydroxy-3-methyl-2-oxopentanoate + NADPH + H+ (R05068, EC 1.1.1.86). Catalysed by ketol-acid reductoisomerase: ilvC.
9) (R)-2,3-Dihydroxy-3-methylpentanoate => (S)-3-Methyl-2-oxopentanoic acid. (R)-2,3-Dihydroxy-3-methylpentanoate <=> (S)-3-Methyl-2-oxopentanoic acid + H2O (R05070, EC 4.2.1.9). Catalysed by dihydroxy-acid dehydratase: ilvD.
10) (S)-3-Methyl-2-oxopentanoic acid <=> L-Isoleucine. L-Isoleucine + 2-Oxoglutarate <=> (S)-3-Methyl-2-oxopentanoic acid + L-Glutamate (R02199, EC 2.6.1.42). Catalysed by branched-chain amino acid aminotransferase: ilvE.

## Methionine biosynthesis, aspartate => homoserine => methionine (module M00017, complete in this genome)
1) L-Aspartate => 4-Phospho-L-aspartate. ATP + L-Aspartate <=> ADP + 4-Phospho-L-aspartate (R00480, EC 2.7.2.4). Catalysed by aspartate kinase: lysC (AB3G37_22630); bifunctional aspartokinase / homoserine dehydrogenase 1: thrA (AB3G37_21435).
2) 4-Phospho-L-aspartate => L-Aspartate 4-semialdehyde. L-Aspartate 4-semialdehyde + Orthophosphate + NADP+ <=> 4-Phospho-L-aspartate + NADPH + H+ (R02291, EC 1.2.1.11). Catalysed by aspartate-semialdehyde dehydrogenase: asd (AB3G37_01270).
3) L-Aspartate 4-semialdehyde => L-Homoserine. L-Homoserine + NAD+ <=> L-Aspartate 4-semialdehyde + NADH + H+ (R01773, EC 1.1.1.3). Catalysed by bifunctional aspartokinase / homoserine dehydrogenase 1: thrA. Alternatively: L-Homoserine + NADP+ <=> L-Aspartate 4-semialdehyde + NADPH + H+ (R01775, EC 1.1.1.3). Catalysed by bifunctional aspartokinase / homoserine dehydrogenase 1: thrA.
4) L-Homoserine => O-Succinyl-L-homoserine. Succinyl-CoA + L-Homoserine <=> CoA + O-Succinyl-L-homoserine (R01777, EC 2.3.1.46). Catalysed by homoserine O-succinyltransferase/O-acetyltransferase: metA (AB3G37_22705).
5) O-Succinyl-L-homoserine => L-Cystathionine. O-Succinyl-L-homoserine + L-Cysteine <=> L-Cystathionine + Succinate (R03260, EC 2.5.1.48). Catalysed by cystathionine gamma-synthase: metB (AB3G37_23570).
6) From the product of step 3: L-Homoserine => O-Phospho-L-homoserine. ATP + L-Homoserine <=> ADP + O-Phospho-L-homoserine (R01771, EC 2.7.1.39). Catalysed by homoserine kinase: thrB (AB3G37_21430).
7) O-Phospho-L-homoserine => L-Cystathionine. Reaction R13363.
8) L-Cystathionine => L-Homocysteine. L-Cystathionine + H2O <=> L-Homocysteine + Ammonia + Pyruvate (R01286, EC 4.4.1.13). Catalysed by cysteine-S-conjugate beta-lyase: metC (AB3G37_03375); cysteine-S-conjugate beta-lyase: AB3G37_11810.
9) L-Homocysteine => L-Methionine. 5-Methyltetrahydrofolate + L-Homocysteine <=> Tetrahydrofolate + L-Methionine (R00946, EC 2.1.1.13). Catalysed by 5-methyltetrahydrofolate--homocysteine methyltransferase: metH (AB3G37_22680). Alternatively: 5-Methyltetrahydropteroyltri-L-glutamate + L-Homocysteine <=> Tetrahydropteroyltri-L-glutamate + L-Methionine (R04405, EC 2.1.1.14). Catalysed by 5-methyltetrahydropteroyltriglutamate--homocysteine methyltransferase: AB3G37_08235.

## Histidine biosynthesis, PRPP => histidine (module M00026, complete in this genome)
1) 5-Phospho-alpha-D-ribose 1-diphosphate => 1-(5-Phospho-D-ribosyl)-ATP. 1-(5-Phospho-D-ribosyl)-ATP + Diphosphate <=> ATP + 5-Phospho-alpha-D-ribose 1-diphosphate (R01071, EC 2.4.2.17). Catalysed by ATP phosphoribosyltransferase: hisG (AB3G37_10365).
2) 1-(5-Phospho-D-ribosyl)-ATP => Phosphoribosyl-AMP. 1-(5-Phospho-D-ribosyl)-ATP + H2O <=> Phosphoribosyl-AMP + Diphosphate (R04035, EC 3.6.1.31). Catalysed by phosphoribosyl-AMP cyclohydrolase / phosphoribosyl-ATP pyrophosphohydrolase: hisIE (AB3G37_10330).
3) Phosphoribosyl-AMP => 5-(5-Phospho-D-ribosylaminoformimino)-1-(5-phosphoribosyl)-imidazole-4-carboxamide. Phosphoribosyl-AMP + H2O <=> 5-(5-Phospho-D-ribosylaminoformimino)-1-(5-phosphoribosyl)-imidazole-4-carboxamide (R04037, EC 3.5.4.19). Catalysed by phosphoribosyl-AMP cyclohydrolase / phosphoribosyl-ATP pyrophosphohydrolase: hisIE.
4) 5-(5-Phospho-D-ribosylaminoformimino)-1-(5-phosphoribosyl)-imidazole-4-carboxamide => N-(5'-Phospho-D-1'-ribulosylformimino)-5-amino-1-(5''-phospho-D-ribosyl)-4-imidazolecarboxamide. Reaction R04640.
5) N-(5'-Phospho-D-1'-ribulosylformimino)-5-amino-1-(5''-phospho-D-ribosyl)-4-imidazolecarboxamide => D-erythro-1-(Imidazol-4-yl)glycerol 3-phosphate. N-(5'-Phospho-D-1'-ribulosylformimino)-5-amino-1-(5''-phospho-D-ribosyl)-4-imidazolecarboxamide + L-Glutamine <=> D-erythro-1-(Imidazol-4-yl)glycerol 3-phosphate + 1-(5'-Phosphoribosyl)-5-amino-4-imidazolecarboxamide + L-Glutamate (R04558, EC 4.3.2.10). Catalysed by imidazole glycerol-phosphate synthase subunit HisF: hisF (AB3G37_10335); imidazole glycerol-phosphate synthase subunit HisH: hisH (AB3G37_10345).
6) D-erythro-1-(Imidazol-4-yl)glycerol 3-phosphate => 3-(Imidazol-4-yl)-2-oxopropyl phosphate. D-erythro-1-(Imidazol-4-yl)glycerol 3-phosphate <=> 3-(Imidazol-4-yl)-2-oxopropyl phosphate + H2O (R03457, EC 4.2.1.19). Catalysed by imidazoleglycerol-phosphate dehydratase / histidinol-phosphatase: hisB (AB3G37_10350).
7) 3-(Imidazol-4-yl)-2-oxopropyl phosphate => L-Histidinol phosphate. L-Histidinol phosphate + 2-Oxoglutarate <=> 3-(Imidazol-4-yl)-2-oxopropyl phosphate + L-Glutamate (R03243, EC 2.6.1.9). Catalysed by histidinol-phosphate aminotransferase: hisC (AB3G37_10355).
8) L-Histidinol phosphate => L-Histidinol. L-Histidinol phosphate + H2O <=> L-Histidinol + Orthophosphate (R03013, EC 3.1.3.15). Catalysed by imidazoleglycerol-phosphate dehydratase / histidinol-phosphatase: hisB.
9) L-Histidinol => L-Histidinal. L-Histidinol + NAD+ <=> L-Histidinal + NADH + H+ (R03012, EC 1.1.1.23). Catalysed by histidinol dehydrogenase: hisD (AB3G37_10360).
10) L-Histidinal => L-Histidine. L-Histidinal + H2O + NAD+ <=> L-Histidine + NADH + H+ (R01163, EC 1.1.1.23). Catalysed by histidinol dehydrogenase: hisD.

## Lysine biosynthesis, succinyl-DAP pathway, aspartate => lysine (module M00016, complete in this genome)
1) L-Aspartate => 4-Phospho-L-aspartate. Reaction R00480 (lysC, thrA), as in step 1 of module M00017.
2) 4-Phospho-L-aspartate => L-Aspartate 4-semialdehyde. Reaction R02291 (asd), as in step 2 of module M00017.
3) L-Aspartate 4-semialdehyde => (2S,4S)-4-Hydroxy-2,3,4,5-tetrahydrodipicolinate. Reaction R10147.
4) (2S,4S)-4-Hydroxy-2,3,4,5-tetrahydrodipicolinate => 2,3,4,5-Tetrahydrodipicolinate. 2,3,4,5-Tetrahydrodipicolinate + NAD+ + H2O <=> (2S,4S)-4-Hydroxy-2,3,4,5-tetrahydrodipicolinate + NADH + H+ (R04198, EC 1.17.1.8). Catalysed by 4-hydroxy-tetrahydrodipicolinate reductase: dapB (AB3G37_21340). Alternatively: 2,3,4,5-Tetrahydrodipicolinate + NADP+ + H2O <=> (2S,4S)-4-Hydroxy-2,3,4,5-tetrahydrodipicolinate + NADPH + H+ (R04199, EC 1.17.1.8). Catalysed by 4-hydroxy-tetrahydrodipicolinate reductase: dapB.
5) 2,3,4,5-Tetrahydrodipicolinate => N-Succinyl-2-L-amino-6-oxoheptanedioate. Reaction R04365.
6) N-Succinyl-2-L-amino-6-oxoheptanedioate => N-Succinyl-LL-2,6-diaminoheptanedioate. Reaction R04475.
7) N-Succinyl-LL-2,6-diaminoheptanedioate => LL-2,6-Diaminoheptanedioate. Reaction R02734.
8) LL-2,6-Diaminoheptanedioate <=> meso-2,6-Diaminoheptanedioate (R02735, EC 5.1.1.7). Catalysed by diaminopimelate epimerase: dapF (AB3G37_08710), dapF (AB3G37_23230).
9) meso-2,6-Diaminoheptanedioate => L-Lysine. meso-2,6-Diaminoheptanedioate <=> L-Lysine + CO2 (R00451, EC 4.1.1.20). Catalysed by diaminopimelate decarboxylase: lysA (AB3G37_04375).

## Shikimate pathway, phosphoenolpyruvate + erythrose-4P => chorismate (module M00022, complete in this genome)
1) Phosphoenolpyruvate + D-Erythrose 4-phosphate => 2-Dehydro-3-deoxy-D-arabino-heptonate 7-phosphate. Reaction R01826.
2) 2-Dehydro-3-deoxy-D-arabino-heptonate 7-phosphate => 3-Dehydroquinate. 2-Dehydro-3-deoxy-D-arabino-heptonate 7-phosphate <=> 3-Dehydroquinate + Orthophosphate (R03083, EC 4.2.3.4). Catalysed by 3-dehydroquinate synthase: aroB (AB3G37_01500).
3) 3-Dehydroquinate => 3-Dehydroshikimate. 3-Dehydroquinate <=> 3-Dehydroshikimate + H2O (R03084, EC 4.2.1.10). Catalysed by 3-dehydroquinate dehydratase I: aroD (AB3G37_00390); 3-dehydroquinate dehydratase II: aroQ (AB3G37_08690), aroQ (AB3G37_22275).
4) 3-Dehydroshikimate => Shikimate. Reaction R02413.
5) Shikimate => Shikimate 3-phosphate. ATP + Shikimate <=> ADP + Shikimate 3-phosphate (R02412, EC 2.7.1.71). Catalysed by shikimate kinase: aroK (AB3G37_01495), aroL (AB3G37_19895).
6) Shikimate 3-phosphate => 5-O-(1-Carboxyvinyl)-3-phosphoshikimate. Phosphoenolpyruvate + Shikimate 3-phosphate <=> Orthophosphate + 5-O-(1-Carboxyvinyl)-3-phosphoshikimate (R03460, EC 2.5.1.19). Catalysed by 3-phosphoshikimate 1-carboxyvinyltransferase: aroA (AB3G37_17500).
7) 5-O-(1-Carboxyvinyl)-3-phosphoshikimate => Chorismate. 5-O-(1-Carboxyvinyl)-3-phosphoshikimate <=> Chorismate + Orthophosphate (R01714, EC 4.2.3.5). Catalysed by chorismate synthase: aroC (AB3G37_06745).

## Glycolysis, core module involving three-carbon compounds (module M00002, complete in this genome)
1) Glycerone phosphate <=> D-Glyceraldehyde 3-phosphate. Reaction R01015.
2) D-Glyceraldehyde 3-phosphate <=> 3-Phospho-D-glyceroyl phosphate. D-Glyceraldehyde 3-phosphate + Orthophosphate + NAD+ <=> 3-Phospho-D-glyceroyl phosphate + NADH + H+ (R01061, EC 1.2.1.12). Catalysed by glyceraldehyde 3-phosphate dehydrogenase (phosphorylating): gapA (AB3G37_13035).
3) 3-Phospho-D-glyceroyl phosphate <=> 3-Phospho-D-glycerate. ATP + 3-Phospho-D-glycerate <=> ADP + 3-Phospho-D-glyceroyl phosphate (R01512, EC 2.7.2.3). Catalysed by phosphoglycerate kinase: pgk (AB3G37_03755).
4) 3-Phospho-D-glycerate <=> 2-Phospho-D-glycerate. 2-Phospho-D-glycerate <=> 3-Phospho-D-glycerate (R01518, EC 5.4.2.11). Catalysed by 2,3-bisphosphoglycerate-dependent phosphoglycerate mutase: gpmA (AB3G37_18455); 2,3-bisphosphoglycerate-dependent phosphoglycerate mutase: gpmB (AB3G37_21465).
5) 2-Phospho-D-glycerate <=> Phosphoenolpyruvate. 2-Phospho-D-glycerate <=> Phosphoenolpyruvate + H2O (R00658, EC 4.2.1.11). Catalysed by enolase 1/2/3: eno (AB3G37_20715).
6) Phosphoenolpyruvate => Pyruvate. ATP + Pyruvate <=> ADP + Phosphoenolpyruvate (R00200, EC 2.7.1.40). Catalysed by pyruvate kinase: pyk (AB3G37_13730), pykF (AB3G37_15800).

## Phenylalanine biosynthesis, chorismate => phenylpyruvate => phenylalanine (module M00024, complete in this genome)
1) Chorismate <=> Prephenate (R01715, EC 5.4.99.5). Catalysed by chorismate mutase / prephenate dehydratase: pheA (AB3G37_20445); chorismate mutase / prephenate dehydrogenase: tyrA (AB3G37_20450).
2) Prephenate => Phenylpyruvate. Prephenate <=> Phenylpyruvate + H2O + CO2 (R01373, EC 4.2.1.51). Catalysed by chorismate mutase / prephenate dehydratase: pheA.
3) Phenylpyruvate => L-Phenylalanine. L-Phenylalanine + 2-Oxoglutarate <=> Phenylpyruvate + L-Glutamate (R00694, EC 2.6.1.9). Catalysed by histidinol-phosphate aminotransferase: hisC.

## Proline biosynthesis, glutamate => proline (module M00015, complete in this genome)
1) L-Glutamate => L-Glutamyl 5-phosphate. ATP + L-Glutamate <=> ADP + L-Glutamyl 5-phosphate (R00239, EC 2.7.2.11). Catalysed by glutamate 5-kinase: proB (AB3G37_05200).
2) L-Glutamyl 5-phosphate => L-Glutamate 5-semialdehyde. L-Glutamate 5-semialdehyde + Orthophosphate + NADP+ <=> L-Glutamyl 5-phosphate + NADPH + H+ (R03313, EC 1.2.1.41). Catalysed by glutamate-5-semialdehyde dehydrogenase: proA (AB3G37_05205).
3) L-Glutamate 5-semialdehyde => (S)-1-Pyrroline-5-carboxylate. L-Glutamate 5-semialdehyde <=> (S)-1-Pyrroline-5-carboxylate + H2O (R03314). Non-enzymatic.
4) (S)-1-Pyrroline-5-carboxylate => L-Proline. L-Proline + NADP+ <=> (S)-1-Pyrroline-5-carboxylate + NADPH + H+ (R01251, EC 1.5.1.2). Catalysed by pyrroline-5-carboxylate reductase: proC (AB3G37_03675).

## Citrate cycle, first carbon oxidation, oxaloacetate => 2-oxoglutarate (module M00010, complete in this genome)
1) Oxaloacetate + Acetyl-CoA => Citrate. Reaction R00351.
2) Citrate => Isocitrate. Citrate <=> cis-Aconitate + H2O (R01325, EC 4.2.1.3). Catalysed by aconitate hydratase 2 / 2-methylisocitrate dehydratase: acnB (AB3G37_20990). Then: Isocitrate <=> cis-Aconitate + H2O (R01900, EC 4.2.1.3). Catalysed by aconitate hydratase 2 / 2-methylisocitrate dehydratase: acnB. Alternatively: Citrate <=> Isocitrate (R01324, EC 4.2.1.3). Catalysed by aconitate hydratase 2 / 2-methylisocitrate dehydratase: acnB.
3) Isocitrate => 2-Oxoglutarate. Isocitrate + NADP+ <=> Oxalosuccinate + NADPH + H+ (R01899, EC 1.1.1.42). Catalysed by isocitrate dehydrogenase: icd (AB3G37_16575). Then: Oxalosuccinate <=> 2-Oxoglutarate + CO2 (R00268, EC 1.1.1.42). Catalysed by isocitrate dehydrogenase: icd. Alternatively: Isocitrate + NADP+ <=> 2-Oxoglutarate + CO2 + NADPH + H+ (R00267, EC 1.1.1.42). Catalysed by isocitrate dehydrogenase: icd.

## Ornithine biosynthesis, glutamate => ornithine (module M00028, partly present)
1) L-Glutamate => N-Acetyl-L-glutamate. Acetyl-CoA + L-Glutamate <=> CoA + N-Acetyl-L-glutamate (R00259, EC 2.3.1.1). Catalysed by amino-acid N-acetyltransferase: argA (AB3G37_04515).
2) N-Acetyl-L-glutamate => N-Acetyl-L-glutamate 5-phosphate. ATP + N-Acetyl-L-glutamate <=> ADP + N-Acetyl-L-glutamate 5-phosphate (R02649, EC 2.7.2.8). Catalysed by acetylglutamate kinase: argB (AB3G37_23540).
3) N-Acetyl-L-glutamate 5-phosphate => N-Acetyl-L-glutamate 5-semialdehyde. N-Acetyl-L-glutamate 5-semialdehyde + Orthophosphate + NADP+ <=> N-Acetyl-L-glutamate 5-phosphate + NADPH + H+ (R03443, EC 1.2.1.38). Catalysed by N-acetyl-gamma-glutamyl-phosphate reductase: argC (AB3G37_23545).
4) N-Acetyl-L-glutamate 5-semialdehyde => N-Acetylornithine. Reaction R02283.
5) N-Acetylornithine => L-Ornithine. N-Acetylornithine + H2O <=> Acetate + L-Ornithine (R00669, EC 3.5.1.16). Catalysed by acetylornithine deacetylase: AB3G37_06425.

## Tyrosine biosynthesis, chorismate => HPP => tyrosine (module M00025, partly present)
1) Chorismate => Prephenate. Reaction R01715 (pheA, tyrA), as in step 1 of module M00024.
2) Prephenate => 3-(4-Hydroxyphenyl)pyruvate. Prephenate + NAD+ <=> 3-(4-Hydroxyphenyl)pyruvate + CO2 + NADH + H+ (R01728, EC 1.3.1.12). Catalysed by chorismate mutase / prephenate dehydrogenase: tyrA.
3) 3-(4-Hydroxyphenyl)pyruvate => L-Tyrosine. L-Tyrosine + 2-Oxoglutarate <=> 3-(4-Hydroxyphenyl)pyruvate + L-Glutamate (R00734, EC 2.6.1.9). Catalysed by histidinol-phosphate aminotransferase: hisC.

## Formaldehyde assimilation, ribulose monophosphate pathway (module M00345, partly present)
1) D-Ribulose 5-phosphate + Formaldehyde <=> D-arabino-Hex-3-ulose 6-phosphate. Reaction R05338.
2) D-arabino-Hex-3-ulose 6-phosphate <=> D-Fructose 6-phosphate (R05339, EC 5.3.1.27). Catalysed by 6-phospho-3-hexuloisomerase: hxlB (AB3G37_14145).
3) D-Fructose 6-phosphate <=> D-Fructose 1,6-bisphosphate. ATP + D-Fructose 6-phosphate <=> ADP + D-Fructose 1,6-bisphosphate (R00756, EC 2.7.1.11). Catalysed by 6-phosphofructokinase 1: pfkA (AB3G37_23655).
4) D-Fructose 1,6-bisphosphate <=> D-Glyceraldehyde 3-phosphate. D-Fructose 1,6-bisphosphate <=> Glycerone phosphate + D-Glyceraldehyde 3-phosphate (R01068, EC 4.1.2.13). Catalysed by fructose-bisphosphate aldolase, class II: fbaA (AB3G37_03760).

## Isoleucine biosynthesis, pyruvate => 2-oxobutanoate (module M00535, partly present)
1) Pyruvate => (R)-2-Methylmalate. Reaction R07399.
2) (R)-2-Methylmalate => 2-Methylmaleate. (R)-2-Methylmalate <=> 2-Methylmaleate + H2O (R03896, EC 4.2.1.35). Catalysed by 3-isopropylmalate/(R)-2-methylmalate dehydratase large subunit: leuC (AB3G37_21220); 3-isopropylmalate/(R)-2-methylmalate dehydratase small subunit: leuD (AB3G37_21225).
3) 2-Methylmaleate => D-erythro-3-Methylmalate. 2-Methylmaleate + H2O <=> D-erythro-3-Methylmalate (R03898, EC 4.2.1.35). Catalysed by 3-isopropylmalate/(R)-2-methylmalate dehydratase large subunit: leuC; 3-isopropylmalate/(R)-2-methylmalate dehydratase small subunit: leuD.
4) D-erythro-3-Methylmalate => 2-Oxobutanoate. 2-Oxobutanoate + CO2 + NADH + H+ <=> D-erythro-3-Methylmalate + NAD+ (R00994, EC 1.1.1.85). Catalysed by 3-isopropylmalate dehydrogenase: leuB (AB3G37_21215).

## Arginine biosynthesis, ornithine => arginine (module M00844, partly present)
1) Carbamoyl phosphate + L-Ornithine => L-Citrulline. Carbamoyl phosphate + L-Ornithine <=> Orthophosphate + L-Citrulline (R01398, EC 2.1.3.3). Catalysed by ornithine carbamoyltransferase: argF (AB3G37_21765).
2) L-Citrulline + L-Aspartate => N-(L-Arginino)succinate. Reaction R01954.
3) N-(L-Arginino)succinate => L-Arginine + Fumarate. N-(L-Arginino)succinate <=> Fumarate + L-Arginine (R01086, EC 4.3.2.1). Catalysed by argininosuccinate lyase: argH (AB3G37_11200), argH (AB3G37_23530).

## Further reactions
  N-Acetyl-L-citrulline => L-Citrulline. N-Acetyl-L-citrulline + H2O <=> Acetate + L-Citrulline (R09107, EC 3.5.1.16). Catalysed by acetylornithine deacetylase: AB3G37_06425.
  L-Methionine => S-Adenosyl-L-methionine. Orthophosphate + Diphosphate + S-Adenosyl-L-methionine <=> ATP + L-Methionine + H2O (R00177, EC 2.5.1.6). Catalysed by S-adenosylmethionine synthetase: metK (AB3G37_03725).
  S-Adenosyl-L-homocysteine => S-Ribosyl-L-homocysteine. S-Adenosyl-L-homocysteine + H2O <=> S-Ribosyl-L-homocysteine + Adenine (R00194, EC 3.2.2.9). Catalysed by adenosylhomocysteine nucleosidase: mtnN (AB3G37_20795).
  Indoleglycerol phosphate => L-Tryptophan. L-Serine + Indoleglycerol phosphate <=> L-Tryptophan + D-Glyceraldehyde 3-phosphate + H2O (R02722, EC 4.2.1.20). Catalysed by tryptophan synthase alpha chain: trpA (AB3G37_15430).
  D-Erythrose 4-phosphate + D-Fructose 6-phosphate <=> Sedoheptulose 7-phosphate + D-Glyceraldehyde 3-phosphate. Sedoheptulose 7-phosphate + D-Glyceraldehyde 3-phosphate <=> D-Erythrose 4-phosphate + D-Fructose 6-phosphate (R08575, EC 2.2.1.2). Catalysed by transaldolase: tal (AB3G37_06240), tal (AB3G37_21410).
  D-Ribulose 5-phosphate <=> D-Ribose 5-phosphate. D-Ribose 5-phosphate <=> D-Ribulose 5-phosphate (R01056, EC 5.3.1.6). Catalysed by ribose 5-phosphate isomerase A: rpiA (AB3G37_03820); ribose 5-phosphate isomerase B: rpiB (AB3G37_06245).
  O-Phospho-L-homoserine => L-Threonine. O-Phospho-L-homoserine + H2O <=> L-Threonine + Orthophosphate (R01466, EC 4.2.3.1). Catalysed by threonine synthase: thrC (AB3G37_21425).
  3-Phosphonooxypyruvate <=> O-Phospho-L-serine. O-Phospho-L-serine + 2-Oxoglutarate <=> 3-Phosphonooxypyruvate + L-Glutamate (R04173, EC 2.6.1.52). Catalysed by phosphoserine aminotransferase: serC (AB3G37_17505).
  L-Arogenate => L-Phenylalanine. L-Arogenate <=> L-Phenylalanine + H2O + CO2 (R00691, EC 4.2.1.51). Catalysed by chorismate mutase / prephenate dehydratase: pheA.
  L-Serine => O-Acetyl-L-serine. L-Serine + Acetyl-CoA <=> O-Acetyl-L-serine + CoA (R00586, EC 2.3.1.30). Catalysed by serine O-acetyltransferase: cysE (AB3G37_23680).
  D-Ribose 5-phosphate => 5-Phospho-alpha-D-ribose 1-diphosphate. ATP + D-Ribose 5-phosphate <=> AMP + 5-Phospho-alpha-D-ribose 1-diphosphate (R01049, EC 2.7.6.1). Catalysed by ribose-phosphate pyrophosphokinase: AB3G37_14045.
  L-Aspartate 4-semialdehyde => L-2,4-Diaminobutanoate. L-Glutamate + L-Aspartate 4-semialdehyde <=> 2-Oxoglutarate + L-2,4-Diaminobutanoate (R06977, EC 2.6.1.76). Catalysed by diaminobutyrate-2-oxoglutarate transaminase: AB3G37_11785.
  3-Methyl-2-oxobutanoic acid => alpha-Isopropylmalate. alpha-Isopropylmalate + CoA <=> Acetyl-CoA + 3-Methyl-2-oxobutanoic acid + H2O (R01213, EC 2.3.3.13). Catalysed by 2-isopropylmalate synthase: leuA (AB3G37_17090), leuA (AB3G37_21210).
  alpha-Isopropylmalate => (2R,3S)-3-Isopropylmalate. (2R,3S)-3-Isopropylmalate <=> alpha-Isopropylmalate (R10170, EC 4.2.1.33). Catalysed by 3-isopropylmalate/(R)-2-methylmalate dehydratase large subunit: leuC; 3-isopropylmalate/(R)-2-methylmalate dehydratase small subunit: leuD.
  (2R,3S)-3-Isopropylmalate => 4-Methyl-2-oxopentanoate. (2R,3S)-3-Isopropylmalate + NAD+ <=> 4-Methyl-2-oxopentanoate + CO2 + NADH + H+ (R10052, EC 1.1.1.85). Catalysed by 3-isopropylmalate dehydrogenase: leuB.
  L-Aspartate => L-Asparagine. ATP + L-Aspartate + L-Glutamine + H2O <=> AMP + Diphosphate + L-Asparagine + L-Glutamate (R00578, EC 6.3.5.4). Catalysed by asparagine synthase (glutamine-hydrolysing): asnB (AB3G37_18805).
  L-Glutamate => L-Glutamine. ATP + L-Glutamate + Ammonia <=> ADP + Orthophosphate + L-Glutamine (R00253, EC 6.3.1.2). Catalysed by glutamine synthetase: glnT (AB3G37_14380), glnA (AB3G37_23925).
  L-Glutamine => L-Glutamate. 2 L-Glutamate + NADP+ <=> L-Glutamine + 2-Oxoglutarate + NADPH + H+ (R00114, EC 1.4.1.13). Catalysed by glutamate synthase (NADPH) large chain: gltB (AB3G37_21960).
  L-Threonine <=> Glycine. L-Threonine <=> Glycine + Acetaldehyde (R00751, EC 4.1.2.48). Catalysed by threonine aldolase: ltaE (AB3G37_17620).
  Glycine <=> L-Serine. 5,10-Methylenetetrahydrofolate + Glycine + H2O <=> Tetrahydrofolate + L-Serine (R00945, EC 2.1.2.1). Catalysed by glycine hydroxymethyltransferase: glyA (AB3G37_05570).
  (S)-1-Pyrroline-5-carboxylate => L-Proline. L-Proline + NAD+ <=> (S)-1-Pyrroline-5-carboxylate + NADH + H+ (R01248, EC 1.5.1.2). Catalysed by pyrroline-5-carboxylate reductase: proC.
  O-Acetyl-L-serine => S-Sulfo-L-cysteine. O-Acetyl-L-serine + Thiosulfate <=> S-Sulfo-L-cysteine + Acetate (R03132, EC 2.5.1.144). Catalysed by S-sulfo-L-cysteine synthase (O-acetyl-L-serine-dependent): cysM (AB3G37_06335).
  L-Histidinol => L-Histidine. L-Histidinol + 2 NAD+ + H2O <=> L-Histidine + 2 NADH + 2 H+ (R01158, EC 1.1.1.23). Catalysed by histidinol dehydrogenase: hisD.
  L-Leucine <=> 4-Methyl-2-oxopentanoate. L-Leucine + 2-Oxoglutarate <=> 4-Methyl-2-oxopentanoate + L-Glutamate (R01090, EC 2.6.1.42). Catalysed by branched-chain amino acid aminotransferase: ilvE.

## Modules complete in this genome
  Valine/isoleucine biosynthesis, pyruvate => valine / 2-oxobutanoate => isoleucine (M00019)
  Cysteine biosynthesis, serine => cysteine (M00021)
  Shikimate pathway, phosphoenolpyruvate + erythrose-4P => chorismate (M00022)
  Phenylalanine biosynthesis, chorismate => phenylpyruvate => phenylalanine (M00024)
  Histidine biosynthesis, PRPP => histidine (M00026)
  Citrate cycle, first carbon oxidation, oxaloacetate => 2-oxoglutarate (M00010)
  Glycolysis, core module involving three-carbon compounds (M00002)
  PRPP biosynthesis, ribose-5P => PRPP (M00005)
  Pentose phosphate pathway, non-oxidative phase, fructose-6P => ribose-5P (M00007)
  Proline biosynthesis, glutamate => proline (M00015)
  Lysine biosynthesis, succinyl-DAP pathway, aspartate => lysine (M00016)
  Methionine biosynthesis, aspartate => homoserine => methionine (M00017)
  Threonine biosynthesis, aspartate => homoserine => threonine (M00018)
  Isoleucine biosynthesis, threonine => 2-oxobutanoate => isoleucine (M00570)
  Leucine biosynthesis, 2-oxoisovalerate => 2-oxoisocaproate (M00432)
